BIOMASS in an organism or community that the file does not name
Subsystem of AUG15_reduced_model_CF_ZeLa_P8_Bio145 (LewisLabUCSD/iCHO3K), a genome-scale metabolic model of an organism or community that the file does not name. It holds 6 reactions and 60 genes.

- atp c10h12n5o13p3 + h2o -> H+ + phosphate + adp c10h12n5o10p2 in the cytosol. ATP maintenance (EC 3.6.1.15, 3.6.1.3, 3.6.1.5), encoded by Entpd8 or Entpd1 or Entpd3 or Ntpcr.
- 1.372 atp c10h12n5o13p3 + 0.2935 datp c10h12n5o12p3 + 0.2065 dctp c9h12n3o13p3 + 0.2065 dgtp c10h12n5o13p3 + 0.2935 dttp c10h13n2o14p3 + 1.372 h2o -> DNA + 1.372 H+ + 1.372 adp c10h12n5o10p2 + 1.372 phosphate + diphosphate in the nucleus. Dna-Directed DNA Polymerase, encoded by Rev3l and Pola2 and Polq and Pold1 and Polb and Pold3 and Pole2 and Poli and Pola1 and Pold2 and Rfc5 and Tent4a and LOC103163165 and Polk and Polm and Poln and Polg and Pole3 and Poll and Polh and Pold4 and Pole and Polg2 and Mybbp1a.
- 0.0867 DNA [nucleus] + 0.025686 glycogen, structure 2 (glycogenin-1,6-{7[1,4-glc], 4[1,4-glc]}) [cytosol] + 0.1733 rna (biomass) CHO-S Cell Line [cytosol] + 0.1726 Biomass Lipids CHO-S Cell Line [cytosol] + 4.1323 Biomass Protein for CHO-S Cell Line [cytosol] ->. biomass function of CHO-S WT cell line, no gene assigned.
- 0.0113 1-alkyl 2-acylglycerol 3-phosphocholine [cytosol] + 0.1731 chsterol c [cytosol] + 0.011 cardiolipin [cytosol] + 0.0068 Diacylglycerol [cytosol] + 0.0008 lysophosphatidylethanolamine [cytosol] + 0.0181 phosphatidate(2-) [cytosol] + 0.0122 1-phosphatidyl-1d-myo-inositol(1-) [cytosol] + 0.3263 phosphatidylcholine [cytosol] + 0.1586 phosphatidylethanolamine [cytosol] + 0.016 phosphatidylglycerol(1-) [extracellular space] + 0.0407 phosphatidylserine [cytosol] + 0.2251 sphingomyelin betaine [cytosol] + 0.001 triglyceride [cytosol] -> Biomass Lipids CHO-S Cell Line [cytosol]. Lipid synthesis for CHO-S WT Cell Line, no gene assigned.
- 0.0614 l-argininium(1+) + 0.0527 l-aspartate(1-) + 1.306 atp c10h12n5o13p3 + 0.0527 l-asparagine + 2.306 h2o + 0.0658 l-glutamine + 0.0658 l-glutamate(1-) + 0.0763 l-alanine + 0.0549 l-proline + 0.019 l-methionine + 0.0187 l-histidine + 0.0665 l-serine + 0.0851 glycine + 0.0506 l-threonine + 0.02 l-cysteine + 0.0371 l-isoleucine + 0.0813 l-leucine + 0.0717 l-lysinium(1+) + 0.0334 l-phenylalanine + 0.0083 l-tryptophan + 0.0284 l-tyrosine + 0.0503 l-valine + 2 gtp c10h12n5o14p3 -> amp c10h12n5o7p + 3.306 H+ + diphosphate + 2.306 phosphate + 0.306 adp c10h12n5o10p2 + Biomass Protein for CHO-S Cell Line + 2 gdp c10h12n5o11p2 in the cytosol. Protein synthesis for CHO-S WT Cell Line, encoded by (Eif4g1 or Eif4g2 or Eif4g3) and Eif4e and Eif4ebp1 and Eif4ebp2 and Eif4ebp3 and Eif4e2 and Eif4e3 and Eif4e1b and (Eif4a1 or Eif4a3 or Eif4a2) and Eif3f and Eif4h and Eif4b and Eif3a and Eif3b and Eif3e and Eif3i and Eif3h and Eif3g and Eif3m and Eif3k and Eif3l and (Eef1a1 or Eef1a2) and Eef1b2 and Eef1d and Eef1e1 and Eef1g and Eef2.
- 0.6679 atp c10h12n5o13p3 + 0.4 h2o + 0.2638 gtp c10h12n5o14p3 + 0.2495 ctp c9h12n3o14p3 + 0.2188 Uridine 5'-triphosphate -> 0.4 H+ + diphosphate + 0.4 phosphate + 0.4 adp c10h12n5o10p2 + rna (biomass) CHO-S Cell Line in the cytosol. RNA synthesis for CHO-S WT Cell Line, no gene assigned.